One subsystem of Model Exported from COBRA Toolbox (hongzhonglu/yeast_GEM_multi_omics_analysis), a genome-scale metabolic model of Saccharomyces cerevisiae S288C: 6 reactions.

- H2O (s_0803) ⇌ H2O (s_2994) in the cytoplasm. H2O transport, cytoplasm-Golgi membrane, no gene assigned.
- phosphate (s_1322) ⇌ phosphate (s_2995) in the cytoplasm. phosphate transport, cytoplasm-Golgi membrane, no gene assigned.
- H+ (s_0794) ⇌ H+ (s_3146) in the cytoplasm. H+ transport, cytoplasm-Golgi membrane, no gene assigned.
- carbon dioxide (s_0456) ⇌ carbon dioxide (s_3147) in the cytoplasm. carbon dioxide transport, cytoplasm-Golgi membrane, no gene assigned.
- ATP (s_0434) ⇌ ATP (s_3359) in the cytoplasm. ATP transport, cytoplasm-Golgi membrane, no gene assigned.
- ADP (s_0394) ⇌ ADP (s_3360) in the cytoplasm. ADP transport, cytoplasm-Golgi membrane, no gene assigned.

Subsystem: Transport [c, gm]